One subsystem of 39777.9 (emmamglass/Bacterial_Pathogens_GENRE_Database), a genome-scale metabolic model of Veillonella atypica: 7 reactions and 10 genes.
The model file names no subsystems; reactions are grouped by the subsystem or pathway that their identifiers have in BiGG, VMH, KEGG or MetaCyc, so a group may be only a fragment of its pathway.
The model names genes by KEGG entries, such as vat:B7L28_07005. These are probably homologs, not this organism's own genes.

1. D-Glyceraldehyde:Nad+ Oxidoreductase, EC 1.2.1.3
   H2O + NAD + D-Glyceraldehyde → Glycerate + NADH + 2 H+  (cytosol)
   Genes: vat:B7L28_07005

2. acyl-CoA:sn-glycerol-3-phosphate 1-O-acyltransferase, EC 2.3.1.15
   Glycerol-3-phosphate + Acyl-CoA + H+ ⇌ 1-Acyl-sn-glycerol 3-phosphate + CoA  (cytosol)
   Genes: vat:B7L28_03350 or vat:B7L28_04035

3. Acyl-Coa:1-Acyl-Sn-Glycerol-3-Phosphate 2-O-Acyltransferase, EC 2.3.1.51
   CoA + 2 H+ + 1,2-diacyl-sn-glycerol 3-phosphate ⇌ 1-Acyl-sn-glycerol 3-phosphate + Acyl-CoA  (cytosol)
   Genes: vat:B7L28_04020

4. UDPglucose:1,2-diacylglycerol 3-D-glucosyltransferase, EC 2.4.1.157, 2.4.1.336
   1,2-Diacyl-sn-glycerol + UDP-glucose ⇌ Glcbeta1->3acyl2Gro + UDP  (cytosol)
   Genes: gva:HMPREF0424_1138 or vat:B7L28_06835

5. Diglucosyl diacylglycerol synthase, EC 2.4.1.-, 2.4.1.315
   UDP-glucose + Glcbeta1->3acyl2Gro ⇌ Diglucosyl-diacylglycerol + UDP  (cytosol)
   Genes: vat:B7L28_06835

6. Phosphatidylglycerol:Membrane-Derived-Oligosaccharide-D-Glucose Glycerophosphotransferase, EC 2.7.8.20
   Diglucosyl-diacylglycerol + Phosphatidylglycerol ⇌ Glycerophosphoglycoglycerolipid + 1,2-Diacyl-sn-glycerol  (cytosol)
   Genes: meg:DKB62_11390 or ain:Acin_2159

7. ATP:1,2-diacylglycerol 3-phosphotransferase, EC 2.7.1.107
   ATP + 1,2-Diacyl-sn-glycerol ⇌ ADP + H+ + 1,2-diacyl-sn-glycerol 3-phosphate  (cytosol)
   Genes: apr:Apre_0330 or vat:B7L28_08650

Subsystem: Glycerolipid metabolism